bin_001 (David-Lee86/min-com-choc): siroheme biosynthesis
Organism: an organism or community that the file does not name
4 reactions and 2 genes.

reaction | equation | compartment | EC | gene rule | PMID
UROPORIIIMETHYLTRANSA-RXN: S-adenosyl-L-methionine:uroporphyrinogen-III C-methyltransferase | S-adenosyl-L-methionine + uroporphyrinogen-III -> H+ + S-adenosyl-L-homocysteine + precorrin-1 | cytosol | - | - | -
RXN-8675: S-adenosyl-L-methionine:precorrin-1 C-methyltransferase | S-adenosyl-L-methionine + precorrin-1 -> S-adenosyl-L-homocysteine + precorrin-2 | cytosol | - | - | -
DIMETHUROPORDEHYDROG-RXN: S-Adenosyl-L-methionine:uroporphyrin-III C-methyltransferase | precorrin-2 + NAD+ -> 2 H+ + sirohydrochlorin + NADH | cytosol | - | (bin_001_contig3_468728_469777_-) or (bin_001_contig3_468381_468755_-) | -
SIROHEME-FERROCHELAT-RXN: S-Adenosyl-L-methionine:uroporphyrin-III C-methyltransferase | sirohydrochlorin + Fe2+ -> 2 H+ + siroheme | cytosol | - | (bin_001_contig3_468728_469777_-) or (bin_001_contig3_468381_468755_-) | -

Genes: bin_001_contig3_468728_469777_-, bin_001_contig3_468381_468755_-